One subsystem of 1958780.3 (emmamglass/ProbioticsAndWomensHealth), a genome-scale metabolic model of Clostridium merdae: 16 reactions and 21 genes.
The model file names no subsystems; reactions are grouped by the subsystem or pathway that their identifiers have in BiGG, VMH, KEGG or MetaCyc, so a group may be only a fragment of its pathway.
Identifiers like hals:D7D81_06350 are KEGG genes, often of other species, which seem to stand in for this genome's matching genes.

1. D-Altronate Hydro-Lyase (2-Dehydro-3-Deoxy-D-Gluconate-Forming), EC 4.2.1.7
   D-Altronate → H2O + 2-keto-3-deoxygluconate  (cytosol)
   Genes: hals:D7D81_06350 or cbol:CGC65_19430 or med:MELS_0554

2. 2-Dehydro-3-deoxy-D-gluconate:NAD+ 5-oxidoreductase, EC 1.1.1.125, 1.1.1.127
   NAD + 2-keto-3-deoxygluconate ⇌ 2,5-Diketo-3-deoxy-D-gluconate + NADH + H+  (cytosol)
   Genes: brk:CWS35_23305 or clj:CLJU_c25850 or acel:acsn021_08400

3. 5-Dehydro-4-deoxy-D-glucuronate ketol-isomerase, EC 5.3.1.17
   5-Dehydro-4-deoxy-D-glucuronate ⇌ 2,5-Diketo-3-deoxy-D-gluconate  (cytosol)
   Genes: csh:Closa_3486

4. L-Arabinose aldose-ketose-isomerase, EC 5.3.1.4
   alpha-L-Arabinose ⇌ L-Ribulose  (cytosol)
   Genes: cmr:Cycma_2349 or anr:Ana3638_05545

5. ATP:L-ribulose 5-phosphotransferase, EC 2.7.1.16
   ATP + L-Ribulose ⇌ L-ribulose-5-phosphate + ADP + H+  (cytosol)
   Genes: lpl:lp_3556

6. Ribulose Phosphate 3 Epimerase, EC 5.-.-.-, 5.1.3.1, 5.1.3.22
   L-ribulose-5-phosphate ⇌ L-Xylulose 5-phosphate  (cytosol)
   Genes: css:Cst_c09460

7. L-ribulose-5-phosphate 4-epimerase, EC 5.1.3.4
   L-ribulose-5-phosphate ⇌ D-Xylulose5-phosphate  (cytosol)
   Genes: sgp:SpiGrapes_0620

8. ATP:D-ribulose 5-phosphotransferase, EC 2.7.1.16
   alpha-D-Ribulose + ATP ⇌ ADP + H+ + D-Ribulose5-phosphate  (cytosol)
   Genes: lpl:lp_3556

9. GALU, EC 2.7.7.9
   UTP + Glucose-1-phosphate ⇌ PPi + UDP-glucose  (cytosol)
   Genes: rbp:B6259_06470

10. D-xylose:NADP+ 1-oxidoreductase, EC 1.1.1.179
   beta-D-Xylose + NADP ⇌ D-Xylonolactone + NADPH + H+  (cytosol)
   Genes: ppol:X809_04420

11. 2,3-cis-polyol(DPN) dehydrogenase (C3-5), EC 1.1.1.9
   Xylitol + NAD ⇌ D-Lyxulose + NADH + H+  (cytosol)
   Genes: paus:NCTC13651_02130 or ntr:B0W44_16735

12. D-Lyxose aldose-ketose-isomerase, EC 5.3.1.15
   D-Lyxulose ⇌ alpha-D-Lyxose  (cytosol)
   Genes: bprs:CK3_03130

13. 2-Dehydro-3-Deoxy-D-Pentonate Glycolaldehyde-Lyase (Pyruvate-Forming), EC 4.1.2.28
   2-Dehydro-3-deoxy-D-xylonate ⇌ Pyruvate + Glycolaldehyde  (cytosol)
   Genes: cgeo:CGEO_0772 or lrs:PX52LOC_00995

14. D-glucuronate aldose-ketose-isomerase, EC 5.3.1.12
   beta-D-Glucuronic acid ⇌ D-Fructuronate  (cytosol)
   Genes: cew:EKH84_08760

15. D-Galacturonate aldose-ketose-isomerase, EC 5.3.1.12
   galacturonate ⇌ D-Tagaturonate  (cytosol)
   Genes: cew:EKH84_08760

16. D-Altronate:NAD+ 3-oxidoreductase, EC 1.1.1.58
   NAD + D-Altronate ⇌ NADH + H+ + D-Tagaturonate  (cytosol)
   Genes: cle:Clole_1216

Genes: hals:D7D81_06350, cbol:CGC65_19430, med:MELS_0554, cmr:Cycma_2349, anr:Ana3638_05545, css:Cst_c09460, brk:CWS35_23305, clj:CLJU_c25850, acel:acsn021_08400, sgp:SpiGrapes_0620, lpl:lp_3556, rbp:B6259_06470, ppol:X809_04420, paus:NCTC13651_02130, ntr:B0W44_16735, cgeo:CGEO_0772, lrs:PX52LOC_00995, cew:EKH84_08760, cle:Clole_1216, bprs:CK3_03130, csh:Closa_3486

Subsystem: Pentose and glucuronate interconversions